AGORA2 Salmonella enterica subsp enterica serovar Enteritidis str CDC 2010K 1543: Glyoxylate and dicarboxylate metabolism
Organism: Salmonella enterica subsp enterica serovar Enteritidis str CDC 2010K 1543
11 reactions and 21 genes.

1. formamidase (FORAMD), EC 3.5.1.49
   Formamide + H2O => Formate + Ammonium  (cytosol)

2. Formate Dehydrogenase (FDH), EC 1.2.1.2
   Formate + NAD+ => CO2 + NADH  (cytosol)
   Genes: SEEE1543_RS34985 or SEEE1543_RS0123250 or SEEE1543_RS34990 or (SEEE1543_RS24995 or SEEE1543_RS24990) or SEEE1543_RS25005 or SEEE1543_RS25000 or SEEE1543_RS24985

3. Glyoxylate synthase, reversible (GLXS), EC 2.3.3.9
   CoA + H+ + L-malate <=> Acetyl-CoA + glyoxylate + H2O  (cytosol)
   Genes: 882877.3.3652_44.peg

4. glyoxalate carboligase (GLXCL), EC 4.1.1.47
   2 glyoxylate + H+ => 2-Hydroxy-3-oxopropanoate + CO2  (cytosol)
   Genes: SEEE1543_RS29500

5. hydroxypyruvate isomerase (HPYRI), EC 5.3.1.22
   3-hydroxypyruvate <=> 2-Hydroxy-3-oxopropanoate  (cytosol)
   Genes: SEEE1543_RS43675 or SEEE1543_RS29505

6. tartronate semialdehyde reductase irreversible (TRSAR)
   2-Hydroxy-3-oxopropanoate + H+ + NADH => D-glycerate + NAD+  (cytosol)
   Genes: SEEE1543_RS45355 or SEEE1543_RS29510

7. tartronate semialdehyde reductase, NADP (TRSARry), EC 1.1.1.60
   2-Hydroxy-3-oxopropanoate + H+ + NADPH <=> D-glycerate + NADP+  (cytosol)
   Genes: SEEE1543_RS45355 or SEEE1543_RS29510

8. Glyoxylate Oxidase (GLXO1)
   glyoxylate + H2O + NAD+ => 2 H+ + NADH + oxalate(2-)  (cytosol)
   Genes: SEEE1543_RS44770

9. lacaldehyde reductase (S-propane-1,2-diol forming) (LCARS), EC 1.1.1.77
   H+ + (S)-lactaldehyde + NADH <=> (S)-propane-1,2-diol + NAD+  (cytosol)
   Genes: SEEE1543_RS43990

10. Phosphoglycolate Phosphatase (PGLYCP), EC 3.1.3.18
   2-phosphonatoglycolate(3-) + H2O => glycolate + phosphate  (cytosol)
   Genes: SEEE1543_RS27245

11. L(+)-tartrate dehydratase (TARTD), EC 4.2.1.32
   L-tartrate => H2O + Oxaloacetate  (cytosol)
   Genes: SEEE1543_RS24310 or (SEEE1543_RS25235 or SEEE1543_RS24305 or SEEE1543_RS47290)